Organism: Mus musculus
Category: Metabolite Pathway / Metabolic

## Summary
A triglyceride (TG, triacylglycerol, TAG, or triacylglyceride) is an ester derived from glycerol and three fatty acids. Triglycerides are the main constituents of body fat in humans and other animals, as well as vegetable fat. They are also present in the blood to enable the bidirectional transference of adipose fat and blood glucose from the liver, and are a major component of human skin oils. (Wikipedia) De novo biosynthesis of triglycerides is also known as the phosphatidic acid pathway, and it is mainly associated with the liver and adipose tissue. All membrane-localized enzymes are coloured dark green in the image. First, dihydroxyacetone phosphate (or glycerone phosphate) from glycolysis is used by the cytosolic enzyme glycerol-3-phosphate dehydrogenase [NAD(+)] to synthesize sn-glycerol 3-phosphate. Second, the mitochondrial outer membrane enzyme glycerol-3-phosphate acyltransferase esterifies an acyl-group to the sn-1 position of sn-glycerol 3-phosphate to form 1-acyl-sn-glycerol 3-phosphate (lysophosphatidic acid or LPA). The next three steps are localized to the endoplasmic reticulum membrane. The enzyme 1-acyl-sn-glycerol-3-phosphate acyltransferase converts LPA into phosphatidic acid (1,2-diacyl-sn-glycerol 3-phosphate) by esterifying an acyl-group to the sn-2 position of the glycerol backbone. Next, magnesium-dependent phosphatidate phosphatase catalyzes the conversion of phosphatidic acid into diacylglycerol. Last, the enzyme diacylglycerol O-acyltransferase synthesizes triacylglycerol from diacylglycerol and a fatty acyl-CoA.

## Reactions among these elements
1. Dihydroxyacetone phosphate + NADH => Glycerol 3-phosphate + NAD; catalysed by Glycerol-3-phosphate dehydrogenase [NAD(+)], cytoplasmic (Gpd1)
2. Meadoyl-CoA + Glycerol 3-phosphate => Coenzyme A + LysoPA(20:3(5Z,8Z,11Z)/0:0); catalysed by Glycerol-3-phosphate acyltransferase (Gpam)
3. LysoPA(20:3(5Z,8Z,11Z)/0:0) + Eicosadienoyl-CoA => Coenzyme A + PA(20:3(5Z,8Z,11Z)/20:2(11Z,14Z)); catalysed by 1-Acyl-sn-glycerol-3-phosphate acyltransferase
4. PA(20:3(5Z,8Z,11Z)/20:2(11Z,14Z)) + Water => DG(20:3(5Z,8Z,11Z)/20:2(11Z,14Z)/0:0) + Phosphate; catalysed by Phosphatidate phosphatase
5. DG(20:3(5Z,8Z,11Z)/20:2(11Z,14Z)/0:0) + Meadoyl-CoA => TG(20:3(5Z,8Z,11Z)/20:2(11Z,14Z)/20:3(5Z,8Z,11Z)) + Coenzyme A; catalysed by Diacylglycerol O-acyltransferase

## Proteins
Glycerol-3-phosphate dehydrogenase [NAD(+)], cytoplasmic (Gpd1, P13707); Glycerol-3-phosphate dehydrogenase [NAD(+)], cytoplasmic (Gpd1, Q5DTS5); Glycerol-3-phosphate acyltransferase; 1-acyl-sn-glycerol-3-phosphate acyltransferase

## Genes in the diagram
Gpam, Agpat1, Lpin1, Dgat1

## Metabolites
Coenzyme A; DG(20:3(5Z,8Z,11Z)/20:2(11Z,14Z)/0:0); Dihydroxyacetone phosphate; Eicosadienoyl-CoA; Glycerol 3-phosphate; Hydrogen Ion; LysoPA(20:3(5Z,8Z,11Z)/0:0); Meadoyl-CoA; NAD; NADH; PA(20:3(5Z,8Z,11Z)/20:2(11Z,14Z)); Phosphate; TG(20:3(5Z,8Z,11Z)/20:2(11Z,14Z)/20:3(5Z,8Z,11Z)); Water

## References
PMID 3027100, PMID 3755721, PMID 3015943, PMID 1721057, PMID 16682971, PMID 16141072, PMID 9299423, PMID 14656967, PMID 15367102, PMID 11792863, PMID 11138012, PMID 9789033

Pathway: De Novo Triacylglycerol Biosynthesis TG(20:3(5Z,8Z,11Z)/20:2(11Z,14Z)/20:3(5Z,8Z,11Z)) (SMP0141298)